Ubiquinone and other terpenoid-quinone biosynthesis in Lachnospiraceae bacterium GAM79 / [Clostridium] sp. CAG:91 & sp. 2789STDY5834873 (metagenomic species pangenome msp_0075)
Subsystem of Gut microbiome atlas model msp_0075, a genome-scale metabolic model of Lachnospiraceae bacterium GAM79 / [Clostridium] sp. CAG:91 & sp. 2789STDY5834873 (metagenomic species pangenome msp_0075). It holds 12 reactions.
The model file names no subsystems; reactions are grouped by the subsystem or pathway that their identifiers have in BiGG, VMH, KEGG or MetaCyc, so a group may be only a fragment of its pathway.

1. L-Tyrosine:2-oxoglutarate aminotransferase (rxn00527), EC 2.6.1.1, 2.6.1.1, 2.6.1.9, 2.6.1.5, 2.6.1.57, 2.6.1.9
   2-Oxoglutarate + L-Tyrosine ⇌ L-Glutamate + p-hydroxyphenylpyruvate  (cytosol)

2. chorismate pyruvate-lyase (4-hydroxybenzoate-forming) (rxn00966), EC 4.1.3.40
   Chorismate → Pyruvate + 4-Hydroxybenzoate  (cytosol)

3. O-Succinylbenzoate:CoA ligase (AMP-forming) (rxn02831), EC 6.2.1.26
   ATP + CoA + H+ + Succinylbenzoate → PPi + AMP + Succinylbenzoyl-CoA  (cytosol)

4. 2-octaprenyl-6-hydroxyphenol methylase (rxn03395), EC 2.1.1.64
   S-Adenosyl-L-methionine + 2-Octaprenyl-6-hydroxyphenol → S-Adenosyl-homocysteine + H+ + 2-Octaprenyl-6-methoxyphenol  (cytosol)

5. 3-demethylubiquinone-9 3-o-methyltransferase (rxn11946), EC 2.1.1.64
   S-Adenosyl-L-methionine + 2-Octaprenyl-3-methyl-5-hydroxy-6-methoxy-1,4-benzoquinone ⇌ S-Adenosyl-homocysteine + Ubiquinone-8  (cytosol)

6. S-adenosyl-L-methionine:3-polyprenylcatechol 1-O-methyltransferase (rxn14029), EC 2.1.1.-
   S-Adenosyl-L-methionine + 3-Polyprenylcatechol ⇌ S-Adenosyl-homocysteine + 2-Polyprenyl-6-methoxyphenol  (cytosol)

7. rxn03397, EC 2.1.1.-
   S-Adenosyl-L-methionine + 2-Octaprenyl-6-methoxy-1,4-benzoquinone → S-Adenosyl-homocysteine + H+ + 2-Octaprenyl-3-methyl-6-methoxy-1,4-benzoquinone  (cytosol)

8. rxn04673, EC 2.5.1.-
   1-4-Dihydroxy-2-naphthoate + Phytyl diphosphate → CO2 + PPi + H+ + Demethylphylloquinone  (cytosol)

9. rxn04674, EC 2.1.1.-
   S-Adenosyl-L-methionine + Demethylphylloquinone → S-Adenosyl-homocysteine + H+ + Vitamin K1  (cytosol)

10. s-adenosylmethione:2-demethylmenaquinol methyltransferase (rxn06831), EC 2.1.1.-
   S-Adenosyl-L-methionine + H+ + 2dmmq7 → S-Adenosyl-homocysteine + mql7  (cytosol)

11. rxn07332, EC 2.1.1.-, 2.1.1.295
   S-Adenosyl-L-methionine + 2-Methyl-6-phytylquinol → S-Adenosyl-homocysteine + H+ + 2,3-Dimethyl-5-phytylquinol  (cytosol)

12. 2-succinyl-5-enolpyruvyl-6-hydroxy-3-cyclohexene-1-carboxylate (rxn11702), EC 2.2.1.9
   2-Oxoglutarate + H+ + Isochorismate → CO2 + 2-Succinyl-5-enolpyruvyl-6-hydroxy-3-cyclohexene-1-carboxylate  (cytosol)